Fatty Acid Metabolism in an organism or community that the file does not name
Subsystem of Model Exported from COBRA Toolbox (davissineath/oncovirus-hpv), a genome-scale metabolic model of an organism or community that the file does not name. It holds 32 reactions and 15 genes.
The model file names no subsystems; reactions are grouped by the subsystem or pathway that their identifiers have in BiGG, VMH, KEGG or MetaCyc, so a group may be only a fragment of its pathway.

1. aldehyde dehydrogenase (pristanal, NAD)
   H2O + NAD(1-) + Pristanal c -> 2 H+ + NADH(2-) + pristanic acid  (cytoplasm)
   Genes: HGNC:403

2. carnitine dimethyl nonanoyl transferase, revsible, peroxisomal
   (R)-carnitine + 4,8 dimethylnonanoyl-CoA <-> coenzyme A(4-) + O-(4,8-dimethylnonanoyl)carnitine  (peroxisome)
   Genes: HGNC:2342 or HGNC:2366

3. acetyl-CoA C-acetyltransferase (octanoyl-CoA), peroxisomal, EC 2.3.1.16, 2.3.1.9
   3-oxodecanoyl-CoA + coenzyme A(4-) -> acetyl-CoA(4-) + octanoyl-CoA(4-)  (peroxisome)
   Genes: HGNC:82

4. carnitine O-acetyltransferase, reverse direction, peroxisomal, EC 2.3.1.7
   acetyl-CoA(4-) + (R)-carnitine <-> O-acetyl-L-carnitine + coenzyme A(4-)  (peroxisome)
   Genes: HGNC:2342

5. acetyl-CoA C-acyltransferase (decanoyl-CoA), peroxisomal, EC 2.3.1.9
   3-oxolauroyl-CoA + coenzyme A(4-) -> acetyl-CoA(4-) + decanoyl-CoA(4-)  (peroxisome)
   Genes: HGNC:82

6. acetyl-CoA C-acetyltransferase (dodecanoyl), peroxisomal, EC 2.3.1.16, 2.3.1.9
   3-oxotetradecanoyl-CoA + coenzyme A(4-) -> acetyl-CoA(4-) + lauroyl-CoA(4-)  (peroxisome)
   Genes: HGNC:82

7. acetyl-CoA acyltransferase (tetradecanoyl-CoA), peroxisomal, EC 2.3.1.155, 2.3.1.16, 2.3.1.9
   3-oxopalmitoyl-CoA(4-) + coenzyme A(4-) -> acetyl-CoA(4-) + myristoyl-CoA(4-)  (peroxisome)
   Genes: HGNC:82

8. acetyl-CoA acyltransferase (hexadecanoyl-CoA), peroxisomal
   3-oxooctadecanoyl-CoA + coenzyme A(4-) -> acetyl-CoA(4-) + palmitoyl-CoA(4-)  (peroxisome)
   Genes: HGNC:82

9. acyl-CoA oxidase (hexadecanoyl-CoA), peroxisomal
   dioxygen + palmitoyl-CoA(4-) -> hydrogen peroxide + (E)-hexadec-2-enoyl-CoA(4-)  (peroxisome)
   Genes: HGNC:119

10. peroxisomal acyl-CoA thioesterase, EC 3.1.2.2, 3.1.2.22
   H2O + palmitoyl-CoA(4-) -> coenzyme A(4-) + H+ + palmitate  (peroxisome)
   Genes: HGNC:15919 or HGNC:18431 or HGNC:19748

11. acetyl-CoA acyltransferase (tetracosanoyl-CoA), peroxisomal
   3-oxohexacosanoyl-CoA + coenzyme A(4-) -> acetyl-CoA(4-) + tetracosanoyl-CoA(4-)  (peroxisome)
   Genes: HGNC:82

12. carnitine O-acetyltransferase, endolasmic reticulum, EC 2.3.1.7
   acetyl-CoA(4-) + (R)-carnitine <-> O-acetyl-L-carnitine + coenzyme A(4-)  (endoplasmic reticulum)
   Genes: HGNC:2342

13. dodecenoyl-Coenzyme A delta isomerase
   trans-dodec-2-enoyl-CoA(4-) <-> cis-dodec-3-enoyl-CoA(4-)  (mitochondrion)
   Genes: HGNC:14601 or HGNC:2703

14. fatty-acyl-ACP hydrolase, EC 3.1.2.14
   H2O + Octadecanoyl-[acyl-carrier protein] <-> acyl-carrier protein + H+ + stearate  (cytoplasm)
   Genes: HGNC:25625

15. fatty-acyl-ACP hydrolase, EC 3.1.2.14
   H2O + cis-vaccenoyl-[acyl-carrier protein] <-> acyl-carrier protein + H+ + oleate  (cytoplasm)
   Genes: HGNC:25625

16. fatty-acyl-ACP hydrolase
   H2O + linoleic acid ACP (all cis) <-> acyl-carrier protein + H+ + linoleate  (cytoplasm)

17. fatty-acyl-ACP hydrolase
   H2O + linoelaidic acid ACP (all trans) <-> acyl-carrier protein + H+ + linoelaidic acid (all trans C18:2)  (cytoplasm)

18. fatty-acyl-ACP hydrolase
   H2O + octadec-9-ynoyl-[acyl-carrier protein] <-> acyl-carrier protein + H+ + octadecadienoate  (cytoplasm)
   Genes: HGNC:25625

19. formyl coa hydrolase, EC 3.1.2.10
   formyl-CoA(4-) + H2O -> coenzyme A(4-) + formate + H+  (cytoplasm)

20. fatty-acid--CoA ligase (hexanoate, n-C6:0)
   ATP(4-) + coenzyme A(4-) + hexanoate -> AMP(2-) + hexanoyl-CoA(4-) + diphosphate(3-)  (cytoplasm)

21. 2-hydroxyphytanoyl-CoA lyase, EC 4.1.2
   2-hydroxyphytanoyl-CoA(4-) -> formyl-CoA(4-) + Pristanal c  (peroxisome)

22. Lecithin-cholesterol acyltransferase
   cholesterol + phosphatidylcholine -> 1-lysophosphatidylcholine + cholesterol ester  (extracellular space)
   Genes: HGNC:6522

23. lipase, extracellular
   diglyceride + H2O -> fatty acid anion + H+ + monoglyceride  (extracellular space)
   Genes: HGNC:6619

24. lipase, extracellular
   H2O + monoglyceride -> fatty acid anion + glycerol + H+  (extracellular space)
   Genes: HGNC:6619

25. Malonyl-CoA Decarboxylase cytoplasmic, EC 4.1.1.9
   H+ + malonyl-CoA(5-) -> acetyl-CoA(4-) + CO2  (cytoplasm)
   Genes: HGNC:7150

26. Malonyl-CoA Decarboxylase, mitochondrial, EC 4.1.1.9
   H+ + malonyl-CoA(5-) -> acetyl-CoA(4-) + CO2  (mitochondrion)
   Genes: HGNC:7150

27. carnitine O-aceyltransferase, mitochondrial, EC 2.3.1.7
   O-acetyl-L-carnitine + coenzyme A(4-) <-> acetyl-CoA(4-) + (R)-carnitine  (mitochondrion)
   Genes: HGNC:2342

28. Malonyl-CoA Decarboxylase peroxisomal, EC 4.1.1.9
   H+ + malonyl-CoA(5-) -> acetyl-CoA(4-) + CO2  (peroxisome)
   Genes: HGNC:7150

29. Malonyl-CoA-ACP transacylase, mitochondrial, EC 2.3.1.-, 2.3.1.0, 2.3.1.39
   acyl-carrier protein + H+ + malonyl-CoA(5-) <-> coenzyme A(4-) + carboxyacetyl-[acyl-carrier protein]  (mitochondrion)
   Genes: HGNC:29622

30. peroxisomal acyl-CoA thioesterase
   H2O + pristanoyl-CoA -> coenzyme A(4-) + H+ + pristanic acid  (peroxisome)
   Genes: HGNC:18431

31. peroxisomal acyl-CoA thioesterase
   H2O + phytanoyl-CoA(4-) -> coenzyme A(4-) + H+ + phytanate  (peroxisome)
   Genes: HGNC:18431

32. peroxisomal acyl-CoA thioesterase, EC 3.1.2.-
   (7Z,10Z,13Z,16Z)-docosatetraenoyl-CoA(4-) + H2O -> all-cis-docosa-7,10,13,16-tetraenoic acid + coenzyme A(4-) + H+  (peroxisome)
   Genes: HGNC:18431

Genes: HGNC:82, HGNC:119, HGNC:403, HGNC:2342, HGNC:2366, HGNC:14601, HGNC:2703, HGNC:25625, HGNC:6522, HGNC:6619, HGNC:7150, HGNC:29622, HGNC:15919, HGNC:18431, HGNC:19748